One subsystem of 761 (emmaatlls/git_repository_emma), a genome-scale metabolic model of an organism or community that the file does not name: 10 reactions and 2 genes.
The model file names no subsystems; reactions are grouped by the subsystem or pathway that their identifiers have in BiGG, VMH, KEGG or MetaCyc, so a group may be only a fragment of its pathway.

1. D Amino acid dehydrogenase  tyr D
   FAD + H2O + D Tyrosine + 2 H+ → 3-(4-Hydroxyphenyl)pyruvate + FADH2 + Ammonium  (cytosol)
   Genes: CMKDEE_01353 or CMKDEE_03863

2. D Amino acid dehydrogenase  val D
   FAD + H2O + D Valine + 2 H+ → 3-Methyl-2-oxobutanoate + FADH2 + Ammonium  (cytosol)
   Genes: CMKDEE_01353 or CMKDEE_03863

3. D Amino acid dehydrogenase  arg D
   D-Arginine + FAD + H2O → 2-Oxoarginine + FADH2 + Ammonium  (cytosol)
   Genes: CMKDEE_01353 or CMKDEE_03863

4. D Amino acid dehydrogenase  leu D
   FAD + H2O + D Leucine + 2 H+ → 4-Methyl-2-oxopentanoate + FADH2 + Ammonium  (cytosol)
   Genes: CMKDEE_01353 or CMKDEE_03863

5. D Amino acid dehydrogenase  D met
   FAD + H2O + D-Methionine → 2-keto-4-methylthiobutyrate + FADH2 + Ammonium  (cytosol)
   Genes: CMKDEE_01353 or CMKDEE_03863

6. D Amino acid dehydrogenase  orn D
   FAD + H2O + D-Ornithine → 5-Amino-2-oxopentanoate + FADH2 + Ammonium  (cytosol)
   Genes: CMKDEE_01353 or CMKDEE_03863

7. D Amino acid dehydrogenase  pro D
   FAD + D-Proline → 1-Pyrroline-2-carboxylate + FADH2  (cytosol)
   Genes: CMKDEE_01353 or CMKDEE_03863

8. Delta1 piperideine 2 carboxylate reductase
   1-Pyrroline-2-carboxylate + 2 H+ + NADPH → NADP+ + L-Proline  (cytosol)

9. D Amino acid dehydrogenase  ser D
   FAD + H2O + D-Serine → FADH2 + Hydroxypyruvate + Ammonium  (cytosol)
   Genes: CMKDEE_01353

10. Cysteine racemase
   L-Cysteine ⇌ D-Cysteine  (cytosol)

Subsystem: Alternate Carbon and Nitrogen source, D Amino acids Metabolism